Metabolic pathways - Hyla sarda (Sardinian treefrog) (part 7 of 7)
KEGG pathway hsq01100
Organism: Hyla sarda (Sardinian treefrog) (Eukaryotes > Animals > Amphibians > Anura)
Genes are placed on KEGG's reference pathway by orthology. The organism may not use every step.
Only part of this genome's gene assignments is listed here.

## Further reactions
Prostaglandin F2alpha <=> Prostaglandin E2. Prostaglandin F2alpha + NADP+ <=> Prostaglandin E2 + NADPH + H+ (R02581, EC 1.1.1.184, 1.1.1.189). Catalysed by carbonyl reductase 1: CBR1.
N-Trimethyl-2-aminoethylphosphonate <=> CMP-N-trimethyl-2-aminoethylphosphonate. CTP + N-Trimethyl-2-aminoethylphosphonate <=> Diphosphate + CMP-N-trimethyl-2-aminoethylphosphonate (R02590, EC 2.7.7.15). Catalysed by choline-phosphate cytidylyltransferase: PCYT1B, PCYT1A.
CMP-N-trimethyl-2-aminoethylphosphonate <=> Diacylglyceryl-N-trimethyl-2-aminoethylphosphonate. CMP-N-trimethyl-2-aminoethylphosphonate + 1,2-Diacyl-sn-glycerol <=> CMP + Diacylglyceryl-N-trimethyl-2-aminoethylphosphonate (R04922, EC 2.7.8.2). Catalysed by choline/ethanolamine phosphotransferase: CEPT1.
beta-D-Fructose 2,6-bisphosphate <=> beta-D-Fructose 6-phosphate. beta-D-Fructose 2,6-bisphosphate + H2O <=> beta-D-Fructose 6-phosphate + Orthophosphate (R02731, EC 3.1.3.46). Catalysed by 6-phosphofructo-2-kinase / fructose-2,6-biphosphatase 3: PFKFB3 (130368880).
beta-D-Fructose 6-phosphate <=> alpha-D-Glucose 6-phosphate. alpha-D-Glucose 6-phosphate <=> beta-D-Fructose 6-phosphate (R02740, EC 5.3.1.9). Catalysed by glucose-6-phosphate isomerase: GPI.
2-Deoxy-D-ribose 1-phosphate <=> 2-Deoxy-D-ribose 5-phosphate (R02749, EC 5.4.2.7). Catalysed by phosphoglucomutase / phosphopentomutase: PGM2.
XTP <=> Xanthosine 5'-phosphate. XTP + H2O <=> Xanthosine 5'-phosphate + Diphosphate (R02720, EC 3.6.1.66). Catalysed by XTP/dITP diphosphohydrolase: ITPA.
Pantetheine <=> Pantetheine 4'-phosphate. ATP + Pantetheine <=> ADP + Pantetheine 4'-phosphate (R02971, EC 2.7.1.33). Catalysed by type II pantothenate kinase: PANK3, PANK1, PANK2.
Leukotriene B4 <=> Leukotriene A4. Leukotriene A4 + H2O <=> Leukotriene B4 (R03057, EC 3.3.2.6). Catalysed by leukotriene-A4 hydrolase: LTA4H (130369350).
Leukotriene A4 <=> 5(S)-HPETE. 5(S)-HPETE <=> Leukotriene A4 + H2O (R03058, EC 1.13.11.34). Catalysed by arachidonate 5-lipoxygenase: ALOX5 (130282297).
5(S)-HPETE <=> Arachidonate. Arachidonate + Oxygen <=> 5(S)-HPETE (R01595, EC 1.13.11.34). Catalysed by arachidonate 5-lipoxygenase: ALOX5.
4-Trimethylammoniobutanal <=> 4-Trimethylammoniobutanoate. 4-Trimethylammoniobutanal + NAD+ + H2O <=> 4-Trimethylammoniobutanoate + NADH + H+ (R03283, EC 1.2.1.3, 1.2.1.47). Catalysed by aldehyde dehydrogenase (NAD+): ALDH2, ALDH16A1; aldehyde dehydrogenase family 9 member A1: ALDH9A1; aldehyde dehydrogenase family 7 member A1: ALDH7A1.
D-myo-Inositol 1,3-bisphosphate <=> Inositol 1-phosphate. D-myo-Inositol 1,3-bisphosphate + H2O <=> Inositol 1-phosphate + Orthophosphate (R03330, EC 3.1.3.64). Catalysed by myotubularin: MTM1.
Protein lysine <=> Procollagen 5-hydroxy-L-lysine. Protein lysine + 2-Oxoglutarate + Oxygen <=> Procollagen 5-hydroxy-L-lysine + Succinate + CO2 (R03376, EC 1.14.11.4). Catalysed by procollagen-lysine,2-oxoglutarate 5-dioxygenase 2: PLOD2 (130361605); lysyl hydroxylase/galactosyltransferase/glucosyltransferase: 130311711.
Procollagen 5-hydroxy-L-lysine <=> 5-(D-Galactosyloxy)-L-lysine-procollagen. UDP-alpha-D-galactose + Procollagen 5-hydroxy-L-lysine <=> UDP + 5-(D-Galactosyloxy)-L-lysine-procollagen (R03380, EC 2.4.1.50). Catalysed by collagen beta-1,O-galactosyltransferase: COLGALT2 (130275555), COLGALT1 (130367842); lysyl hydroxylase/galactosyltransferase/glucosyltransferase: 130311711.
1-(1-Alkenyl)-sn-glycero-3-phosphoethanolamine <=> sn-Glycero-3-phosphoethanolamine. 1-(1-Alkenyl)-sn-glycero-3-phosphoethanolamine + H2O <=> Aldehyde + sn-Glycero-3-phosphoethanolamine (R03415, EC 3.3.2.2). Catalysed by alkenylglycerophosphocholine hydrolase: TMEM86A (130277284).
N6,N6,N6-Trimethyl-L-lysine <=> (3S)-3-Hydroxy-N6,N6,N6-trimethyl-L-lysine. N6,N6,N6-Trimethyl-L-lysine + 2-Oxoglutarate + Oxygen <=> (3S)-3-Hydroxy-N6,N6,N6-trimethyl-L-lysine + Succinate + CO2 (R03451, EC 1.14.11.8). Catalysed by trimethyllysine dioxygenase: TMLHE (130290991).
1D-myo-Inositol 3,4,5,6-tetrakisphosphate <=> 1D-myo-Inositol 1,3,4,5,6-pentakisphosphate. ATP + 1D-myo-Inositol 3,4,5,6-tetrakisphosphate <=> ADP + 1D-myo-Inositol 1,3,4,5,6-pentakisphosphate (R03479, EC 2.7.1.134). Catalysed by inositol-1,3,4-trisphosphate 5/6-kinase / inositol-tetrakisphosphate 1-kinase: ITPK1.
Phylloquinone <=> Vitamin K1 epoxide. Phylloquinone + Oxidized dithiothreitol + H2O <=> Vitamin K1 epoxide + Dithiothreitol (R03511, EC 1.17.4.4). Catalysed by vitamin-K-epoxide reductase (warfarin-sensitive): VKORC1L1 (130355974).
Vitamin K1 epoxide <=> Phylloquinol. Gla protein + Vitamin K1 epoxide + H2O <=> Gla protein precursor + Phylloquinol + CO2 + Oxygen (R05144, EC 4.1.1.90). Catalysed by vitamin K-dependent gamma-carboxylase: GGCX (130368066).
2-Hydroxyglutarate <=> 2-Oxoglutarate. 2-Hydroxyglutarate + FAD <=> 2-Oxoglutarate + FADH2 (R03534, EC 1.1.99.2). Catalysed by 2-hydroxyglutarate dehydrogenase: L2HGDH (130295226).
Hydrogen selenide <=> Selenophosphoric acid. ATP + Hydrogen selenide + H2O <=> AMP + Selenophosphoric acid + Orthophosphate (R03595, EC 2.7.9.3). Catalysed by selenide, water dikinase: 130291400, SEPHS1 (130368916).
Selenophosphoric acid <=> L-Selenocysteinyl-tRNA(Sec). O-Phosphoseryl-tRNA(Sec) + Selenophosphoric acid + H2O <=> L-Selenocysteinyl-tRNA(Sec) + 2 Orthophosphate (R08224, EC 2.9.1.2). Catalysed by O-phospho-L-seryl-tRNASec:L-selenocysteinyl-tRNA synthase: SEPSECS (130355568).
Linoleate <=> Phosphatidylcholine. Phosphatidylcholine + H2O <=> 1-Acyl-sn-glycero-3-phosphocholine + Linoleate (R07064, EC 3.1.1.4). Catalysed by secretory phospholipase A2: PLA2G12B, 130293696, PLA2G12A; cytosolic phospholipase A2: PLA2G4A.
Glutaminyl-tRNA <=> L-Glutamine. ATP + L-Glutamine + tRNA(Gln) <=> AMP + Diphosphate + Glutaminyl-tRNA (R03652, EC 6.1.1.18). Catalysed by glutaminyl-tRNA synthetase: QARS1 (130276005).
5,6-Dihydroxyindole-2-carboxylate <=> 5,6-Indolequinone-2-carboxylic acid. 2 5,6-Dihydroxyindole-2-carboxylate + Oxygen <=> 2 5,6-Indolequinone-2-carboxylic acid + 2 H2O (R08965, EC 1.14.18.-). Catalysed by tyrosinase-related protein 1: TYRP1 (130307399), 130357053.
2-Dehydro-3-deoxy-L-fuconate <=> L-Fuconate. L-Fuconate <=> 2-Dehydro-3-deoxy-L-fuconate + H2O (R03688, EC 4.2.1.68). Catalysed by L-fuconate dehydratase: ENOSF1 (130273991).
Linoleoyl-CoA <=> gamma-Linolenoyl-CoA. Linoleoyl-CoA + 2 Ferrocytochrome b5 + Oxygen + 2 H+ <=> gamma-Linolenoyl-CoA + 2 Ferricytochrome b5 + 2 H2O (R03814, EC 1.14.19.3). Catalysed by acyl-CoA 6-desaturase (Delta-6 desaturase): 130276848.
Tryparedoxin <=> Tryparedoxin disulfide. 2'-Deoxyribonucleoside diphosphate + Tryparedoxin disulfide + H2O <=> Ribonucleoside diphosphate + Tryparedoxin (R08363, EC 1.17.4.1). Catalysed by ribonucleoside-diphosphate reductase subunit M1: RRM1; ribonucleoside-diphosphate reductase subunit M2: RRM2B, RRM2.
Protein lysine <=> Protein N6-methyl-L-lysine. Protein lysine + S-Adenosyl-L-methionine <=> Protein N6-methyl-L-lysine + S-Adenosyl-L-homocysteine (R03875, EC 2.1.1.354, 2.1.1.356, 2.1.1.357, 2.1.1.360, 2.1.1.361, 2.1.1.364, 2.1.1.367). Catalysed by [histone H3]-lysine4 N-trimethyltransferase MLL5: KMT2E (130368977); [histone H3]-lysine4/36 N-trimethyltransferase SMYD: 130339633, SMYD2 (130363028); [histone H3]-lysine79 N-trimethyltransferase: DOT1L (130369238); [histone H3]-lysine27 N-trimethyltransferase EZH2: EZH2 (130273553); [histone H3]-lysine4 N-methyltransferase: SETD7 (130360526); [histone H4]-lysine20 N-methyltransferase PRDM6: PRDM6 (130310155); [histone H3]-lysine9 N-methyltransferase: PRDM16 (130294505).
Protein N6-methyl-L-lysine <=> Protein N6,N6-dimethyl-L-lysine. S-Adenosyl-L-methionine + Protein N6-methyl-L-lysine <=> S-Adenosyl-L-homocysteine + Protein N6,N6-dimethyl-L-lysine (R04866, EC 2.1.1.354, 2.1.1.356, 2.1.1.357, 2.1.1.360). Catalysed by [histone H3]-lysine4 N-trimethyltransferase MLL5: KMT2E; [histone H3]-lysine4/36 N-trimethyltransferase SMYD: 130339633, SMYD2; [histone H3]-lysine79 N-trimethyltransferase: DOT1L; [histone H3]-lysine27 N-trimethyltransferase EZH2: EZH2.
Protein N6,N6-dimethyl-L-lysine <=> Protein N6,N6,N6-trimethyl-L-lysine. S-Adenosyl-L-methionine + Protein N6,N6-dimethyl-L-lysine <=> S-Adenosyl-L-homocysteine + Protein N6,N6,N6-trimethyl-L-lysine (R04867, EC 2.1.1.354, 2.1.1.356, 2.1.1.360). Catalysed by [histone H3]-lysine4 N-trimethyltransferase MLL5: KMT2E; [histone H3]-lysine4/36 N-trimethyltransferase SMYD: 130339633, SMYD2; [histone H3]-lysine79 N-trimethyltransferase: DOT1L; [histone H3]-lysine27 N-trimethyltransferase EZH2: EZH2.
Glutaminyl-tRNA <=> L-Glutamyl-tRNA(Gln). Glutaminyl-tRNA + L-Glutamate + Orthophosphate + ADP <=> L-Glutamyl-tRNA(Gln) + L-Glutamine + ATP + H2O (R03905, EC 6.3.5.7). Catalysed by aspartyl-tRNA(Asn)/glutamyl-tRNA(Gln) amidotransferase subunit B: GATB (130358881).
Chondroitin <=> Dermatan (R04104, EC 5.1.3.19). Catalysed by chondroitin-glucuronate 5-epimerase: DSE (130362232).
3-Hydroxyisovaleryl-CoA <=> 3-Methylcrotonyl-CoA. 3-Hydroxyisovaleryl-CoA <=> 3-Methylcrotonyl-CoA + H2O (R04137, EC 4.2.1.17). Catalysed by enoyl-CoA hydratase: ECHS1; enoyl-CoA hydratase / 3-hydroxyacyl-CoA dehydrogenase / 3,2-trans-enoyl-CoA isomerase: EHHADH; enoyl-CoA hydratase / long-chain 3-hydroxyacyl-CoA dehydrogenase: HADHA.
2-Acyl-1-alkyl-sn-glycero-3-phosphate <=> 1-Alkyl-2-acylglycerol. 2-Acyl-1-alkyl-sn-glycero-3-phosphate + H2O <=> 1-Alkyl-2-acylglycerol + Orthophosphate (R04162, EC 3.1.3.4). Catalysed by phospholipid phosphatase: PLPP2, PLPP3, PLPP1, 130367660.
(2S,3S)-3-Hydroxy-2-methylbutanoyl-CoA <=> 2-Methylacetoacetyl-CoA. (2S,3S)-3-Hydroxy-2-methylbutanoyl-CoA + NAD+ <=> 2-Methylacetoacetyl-CoA + NADH + H+ (R04203, EC 1.1.1.35). Catalysed by 3-hydroxyacyl-CoA dehydrogenase: HADH; enoyl-CoA hydratase / 3-hydroxyacyl-CoA dehydrogenase / 3,2-trans-enoyl-CoA isomerase: EHHADH.
(2S,3S)-3-Hydroxy-2-methylbutanoyl-CoA <=> 2-Methylbut-2-enoyl-CoA. (2S,3S)-3-Hydroxy-2-methylbutanoyl-CoA <=> 2-Methylbut-2-enoyl-CoA + H2O (R04204, EC 4.2.1.17). Catalysed by enoyl-CoA hydratase: ECHS1; enoyl-CoA hydratase / 3-hydroxyacyl-CoA dehydrogenase / 3,2-trans-enoyl-CoA isomerase: EHHADH; enoyl-CoA hydratase / long-chain 3-hydroxyacyl-CoA dehydrogenase: HADHA.
2-Methylbut-2-enoyl-CoA <=> (S)-2-Methylbutanoyl-CoA. (S)-2-Methylbutanoyl-CoA + Acceptor <=> 2-Methylbut-2-enoyl-CoA + Reduced acceptor (R03172, EC 1.3.8.1, 1.3.8.5, 1.3.8.7). Catalysed by butyryl-CoA dehydrogenase: ACADS; acyl-CoA dehydrogenase: ACADM; short-chain 2-methylacyl-CoA dehydrogenase: 130281728.
2-Aminoethylphosphonate <=> CMP-2-aminoethylphosphonate. CTP + 2-Aminoethylphosphonate <=> Diphosphate + CMP-2-aminoethylphosphonate (R04247, EC 2.7.7.14). Catalysed by ethanolamine-phosphate cytidylyltransferase: PCYT2.
CMP-2-aminoethylphosphonate <=> Diacylglyceryl-2-aminoethylphosphonate. CMP-2-aminoethylphosphonate + 1,2-Diacyl-sn-glycerol <=> CMP + Diacylglyceryl-2-aminoethylphosphonate (R04920, EC 2.7.8.1). Catalysed by ethanolaminephosphotransferase: SELENOI; choline/ethanolamine phosphotransferase: CEPT1.
1-(1-Alkenyl)-sn-glycero-3-phosphoethanolamine <=> O-1-Alk-1-enyl-2-acyl-sn-glycero-3-phosphoethanolamine. Acyl-CoA + 1-(1-Alkenyl)-sn-glycero-3-phosphoethanolamine <=> CoA + O-1-Alk-1-enyl-2-acyl-sn-glycero-3-phosphoethanolamine (R04413, EC 2.3.1.121). Catalysed by lysophospholipid acyltransferase: LPCAT4.
O-1-Alk-1-enyl-2-acyl-sn-glycero-3-phosphoethanolamine <=> 1-Alkyl-2-acylglycerophosphoethanolamine. 1-Alkyl-2-acylglycerophosphoethanolamine + 2 Ferrocytochrome b5 + Oxygen + 2 H+ <=> O-1-Alk-1-enyl-2-acyl-sn-glycero-3-phosphoethanolamine + 2 Ferricytochrome b5 + 2 H2O (R04571, EC 1.14.19.77). Catalysed by plasmanylethanolamine desaturase: PEDS1 (130296894).
O-1-Alk-1-enyl-2-acyl-sn-glycero-3-phosphoethanolamine <=> 1-Alkenyl-2-acylglycerol. O-1-Alk-1-enyl-2-acyl-sn-glycero-3-phosphoethanolamine + CMP <=> 1-Alkenyl-2-acylglycerol + CDP-ethanolamine (R07384, EC 2.7.8.1). Catalysed by ethanolaminephosphotransferase: SELENOI; choline/ethanolamine phosphotransferase: CEPT1.
O-1-Alk-1-enyl-2-acyl-sn-glycero-3-phosphoethanolamine <=> 2-Acyl-1-(1-alkenyl)-sn-glycero-3-phosphate. O-1-Alk-1-enyl-2-acyl-sn-glycero-3-phosphoethanolamine + H2O <=> 2-Acyl-1-(1-alkenyl)-sn-glycero-3-phosphate + Ethanolamine (R07385, EC 3.1.4.4). Catalysed by phospholipase D1/2: PLD1.
Phosphatidylinositol-3,4,5-trisphosphate <=> 1-Phosphatidyl-D-myo-inositol 4,5-bisphosphate. Phosphatidylinositol-3,4,5-trisphosphate + H2O <=> 1-Phosphatidyl-D-myo-inositol 4,5-bisphosphate + Orthophosphate (R04513, EC 3.1.3.67). Catalysed by phosphatidylinositol-3,4,5-trisphosphate 3-phosphatase and dual-specificity protein phosphatase PTEN: PTEN.
Phosphatidylinositol-3,4,5-trisphosphate <=> 1-Phosphatidyl-D-myo-inositol 4,5-bisphosphate. ATP + 1-Phosphatidyl-D-myo-inositol 4,5-bisphosphate <=> ADP + Phosphatidylinositol-3,4,5-trisphosphate (R04545, EC 2.7.1.153). Catalysed by phosphatidylinositol-4,5-bisphosphate 3-kinase catalytic subunit alpha/beta/delta: PIK3CB (130361488), PIK3CA (130361775); phosphatidylinositol-4,5-bisphosphate 3-kinase catalytic subunit gamma: PIK3CG (130368991).
5-Hydroxyindoleacetaldehyde <=> 5-Hydroxyindoleacetate. 5-Hydroxyindoleacetaldehyde + NAD+ + H2O <=> 5-Hydroxyindoleacetate + H+ + NADH (R04903, EC 1.2.1.3). Catalysed by aldehyde dehydrogenase (NAD+): ALDH2, ALDH16A1; aldehyde dehydrogenase family 9 member A1: ALDH9A1; aldehyde dehydrogenase family 7 member A1: ALDH7A1.
5-Hydroxykynurenamine <=> 5-Hydroxykynurenine. 5-Hydroxykynurenamine + CO2 <=> 5-Hydroxykynurenine (R04909, EC 4.1.1.28). Catalysed by aromatic-L-amino-acid/L-tryptophan decarboxylase: DDC.
Se-Methyl-L-selenocysteine <=> Methaneselenol. Se-Methyl-L-selenocysteine + H2O <=> Pyruvate + Ammonia + Methaneselenol (R09366, EC 4.4.1.13). Catalysed by kynurenine---oxoglutarate transaminase / cysteine-S-conjugate beta-lyase / glutamine---phenylpyruvate transaminase: KYAT3, KYAT1.
L-Selenocystathionine <=> Selenohomocysteine. L-Selenocystathionine + H2O <=> Selenohomocysteine + Ammonia + Pyruvate (R04941, EC 4.4.1.13). Catalysed by kynurenine---oxoglutarate transaminase / cysteine-S-conjugate beta-lyase / glutamine---phenylpyruvate transaminase: KYAT3, KYAT1.
trans-3-Chloroacrylic acid <=> trans-3-Chloroallyl aldehyde. trans-3-Chloroallyl aldehyde + H2O <=> trans-3-Chloroacrylic acid + 2 H+ (R05237, EC 1.2.1.3). Catalysed by aldehyde dehydrogenase (NAD+): ALDH2, ALDH16A1.
trans-3-Chloroallyl aldehyde <=> trans-3-Chloro-2-propene-1-ol. trans-3-Chloro-2-propene-1-ol + NAD+ <=> trans-3-Chloroallyl aldehyde + NADH + H+ (R05233, EC 1.1.1.1). Catalysed by S-(hydroxymethyl)glutathione dehydrogenase / alcohol dehydrogenase: 130362420.
cis-3-Chloroacrylic acid <=> cis-3-Chloroallyl aldehyde. cis-3-Chloroallyl aldehyde + H2O <=> cis-3-Chloroacrylic acid + 2 H+ (R05238, EC 1.2.1.3). Catalysed by aldehyde dehydrogenase (NAD+): ALDH2, ALDH16A1.
cis-3-Chloroallyl aldehyde <=> cis-3-Chloro-2-propene-1-ol. cis-3-Chloro-2-propene-1-ol + NAD+ <=> cis-3-Chloroallyl aldehyde + NADH + H+ (R05234, EC 1.1.1.1). Catalysed by S-(hydroxymethyl)glutathione dehydrogenase / alcohol dehydrogenase: 130362420.
Chloroacetic acid <=> Chloroacetaldehyde. Chloroacetaldehyde + NAD+ + H2O <=> Chloroacetic acid + NADH + H+ (R05286, EC 1.2.1.3). Catalysed by aldehyde dehydrogenase (NAD+): ALDH2, ALDH16A1.
1-Phosphatidyl-1D-myo-inositol 3,5-bisphosphate <=> 1-Phosphatidyl-1D-myo-inositol 3-phosphate. ATP + 1-Phosphatidyl-1D-myo-inositol 3-phosphate <=> ADP + 1-Phosphatidyl-1D-myo-inositol 3,5-bisphosphate (R05802, EC 2.7.1.150). Catalysed by 1-phosphatidylinositol-3-phosphate 5-kinase: PIKFYVE (130285458).
GD1a <=> GM1b. CMP-N-acetylneuraminate + GM1b <=> CMP + GD1a (R05959, EC 2.4.3.7). Catalysed by N-acetylgalactosaminide alpha-2,6-sialyltransferase (sialyltransferase 7D): ST6GALNAC4; N-acetylgalactosaminide alpha-2,6-sialyltransferase (sialyltransferase 7E): ST6GALNAC5 (130283323).
20-HETE <=> Arachidonate. Arachidonate + [Reduced NADPH---hemoprotein reductase] + Oxygen <=> 20-HETE + [Oxidized NADPH---hemoprotein reductase] + H2O (R07041, EC 1.14.14.80). Catalysed by long-chain fatty acid omega-monooxygenase: 130361409.
19(S)-HETE <=> Arachidonate. Arachidonate + [Reduced NADPH---hemoprotein reductase] + Oxygen <=> 19(S)-HETE + [Oxidized NADPH---hemoprotein reductase] + H2O (R07046, EC 1.14.14.80). Catalysed by long-chain fatty acid omega-monooxygenase: 130361409.
1-(1-Alkenyl)-sn-glycero-3-phosphoethanolamine <=> O-1-Alk-1-enyl-2-acyl-sn-glycero-3-phosphoethanolamine. O-1-Alk-1-enyl-2-acyl-sn-glycero-3-phosphoethanolamine + H2O <=> 1-(1-Alkenyl)-sn-glycero-3-phosphoethanolamine + Carboxylate (R07379, EC 3.1.1.4). Catalysed by secretory phospholipase A2: PLA2G12B, 130293696, PLA2G12A; cytosolic phospholipase A2: PLA2G4A.
1-(1-Alkenyl)-sn-glycero-3-phosphoethanolamine <=> 1-(1-Alkenyl)-sn-glycero-3-phosphate. 1-(1-Alkenyl)-sn-glycero-3-phosphoethanolamine + H2O <=> 1-(1-Alkenyl)-sn-glycero-3-phosphate + Ethanolamine (R07388, EC 3.1.4.39). Catalysed by ectonucleotide pyrophosphatase/phosphodiesterase family member 2: ENPP2 (130274385); lysophospholipase D: GDPD1 (130356706).
9-cis-Retinal <=> 9-cis-Retinoic acid. 9-cis-Retinal + NAD+ + H2O <=> 9-cis-Retinoic acid + NADH + H+ (R08385, EC 1.2.1.36). Catalysed by retinal dehydrogenase: ALDH1A1, ALDH1A3, ALDH1A2.
Links Long-chain acyl-CoA and CoA. Long-chain acyl-CoA + H2O <=> Long-chain fatty acid + CoA (R09450, EC 3.1.2.2). Catalysed by acyl-coenzyme A thioesterase 7: ACOT7; acyl-coenzyme A thioesterase MBLAC2: MBLAC2 (130310626).
Phosphatidylinositol-3,4,5-trisphosphate <=> 1-Phosphatidyl-1D-myo-inositol 3,4-bisphosphate. Phosphatidylinositol-3,4,5-trisphosphate + H2O <=> 1-Phosphatidyl-1D-myo-inositol 3,4-bisphosphate + Orthophosphate (R09827, EC 3.1.3.36). Catalysed by inositol polyphosphate 5-phosphatase INPP5B/F: OCRL; synaptojanin: SYNJ1.
2,3-Epoxymenaquinone <=> Menaquinol. 2,3-Epoxymenaquinone + Gla protein + H2O <=> Menaquinol + Gla protein precursor + CO2 + Oxygen (R09991, EC 4.1.1.90). Catalysed by vitamin K-dependent gamma-carboxylase: GGCX.
2,3-Epoxymenaquinone <=> Menaquinone. 2,3-Epoxymenaquinone + Dithiothreitol <=> Menaquinone + Oxidized dithiothreitol + H2O (R09992, EC 1.17.4.4). Catalysed by vitamin-K-epoxide reductase (warfarin-sensitive): VKORC1L1.
N-Acetylaspartylglutamylglutamate <=> N-Acetylaspartylglutamate. N-Acetylaspartylglutamylglutamate + H2O <=> N-Acetylaspartylglutamate + L-Glutamate (R10688, EC 3.4.17.21). Catalysed by glutamate carboxypeptidase II (folate hydrolase 1): 130358318.
N-Acetylaspartylglutamate <=> N-Acetyl-L-aspartate. ATP + N-Acetyl-L-aspartate + L-Glutamate <=> ADP + Orthophosphate + N-Acetylaspartylglutamate (R10678, EC 6.3.2.41, 6.3.2.42). Catalysed by N-acetylaspartylglutamate/N-acetylaspartylglutamylglutamate synthase: RIMKLA (130294592).
N-Acetylaspartylglutamate <=> N-Acetyl-L-aspartate. N-Acetylaspartylglutamate + H2O <=> N-Acetyl-L-aspartate + L-Glutamate (R10687, EC 3.4.17.21). Catalysed by glutamate carboxypeptidase II (folate hydrolase 1): 130358318.
N-Acetylaspartylglutamylglutamate <=> N-Acetylaspartylglutamate. ATP + N-Acetylaspartylglutamate + L-Glutamate <=> ADP + Orthophosphate + N-Acetylaspartylglutamylglutamate (R10693, EC 6.3.2.42). Catalysed by N-acetylaspartylglutamate/N-acetylaspartylglutamylglutamate synthase: RIMKLA.
Very-long-chain (3R)-3-hydroxyacyl-CoA <=> Very-long-chain 3-oxoacyl-CoA. Very-long-chain (3R)-3-hydroxyacyl-CoA + NADP+ <=> Very-long-chain 3-oxoacyl-CoA + NADPH + H+ (R10826, EC 1.1.1.330). Catalysed by 17beta-estradiol 17-dehydrogenase / very-long-chain 3-oxoacyl-CoA reductase: HSD17B12.
Very-long-chain (3R)-3-hydroxyacyl-CoA <=> Very-long-chain trans-2,3-dehydroacyl-CoA. Very-long-chain (3R)-3-hydroxyacyl-CoA <=> Very-long-chain trans-2,3-dehydroacyl-CoA + H2O (R10827, EC 4.2.1.134). Catalysed by very-long-chain (3R)-3-hydroxyacyl-CoA dehydratase: HACD1 (130273039), HACD2 (130284236), HACD3 (130368289).
1-Phosphatidyl-1D-myo-inositol 3,5-bisphosphate <=> 1-Phosphatidyl-1D-myo-inositol 5-phosphate. 1-Phosphatidyl-1D-myo-inositol 3,5-bisphosphate + H2O <=> 1-Phosphatidyl-1D-myo-inositol 5-phosphate + Orthophosphate (R10928, EC 3.1.3.95). Catalysed by myotubularin: MTM1; myotubularin-related protein 1/2: MTMR1 (130291804), MTMR2 (130358363); myotubularin-related protein 14: MTMR14 (130275956).
1-Phosphatidyl-1D-myo-inositol 5-phosphate <=> 1-Phosphatidyl-D-myo-inositol 4,5-bisphosphate. ATP + 1-Phosphatidyl-1D-myo-inositol 5-phosphate <=> ADP + 1-Phosphatidyl-D-myo-inositol 4,5-bisphosphate (R05803, EC 2.7.1.149). Catalysed by 1-phosphatidylinositol-5-phosphate 4-kinase: 130273074, PIP4K2B (130296486), PIP4K2C (130358783).
(S)-2-Aminobutanoate <=> gamma-L-Glutamyl-L-2-aminobutyrate. ATP + L-Glutamate + (S)-2-Aminobutanoate <=> ADP + Orthophosphate + gamma-L-Glutamyl-L-2-aminobutyrate (R10993, EC 6.3.2.2). Catalysed by glutamate---cysteine ligase catalytic subunit: GCLC.
1-Phosphatidyl-1D-myo-inositol 3,5-bisphosphate <=> 1-Phosphatidyl-1D-myo-inositol 3-phosphate. 1-Phosphatidyl-1D-myo-inositol 3,5-bisphosphate + H2O <=> 1-Phosphatidyl-1D-myo-inositol 3-phosphate + Orthophosphate (R12124, EC 3.1.3.-). Catalysed by phosphatidylinositol 3,5-bisphosphate 5-phosphatase: FIG4 (130362193).
Dolichol <=> Dolichyl phosphate. CTP + Dolichol <=> CDP + Dolichyl phosphate (R01018, EC 2.7.1.108). Catalysed by dolichol kinase: DOLK (130290482).
C22966 <=> C22967. C22966 + H2O <=> C22967 + Unsaturated fatty acid (R13395, EC 3.1.1.-). Catalysed by post-GPI attachment to proteins factor 3: PGAP3.
Acyl-[acyl-carrier protein] + Malonyl-[acyl-carrier protein] <=> 3-Oxoacyl-[acyl-carrier protein] + CO2 + Acyl-carrier protein (R02768, EC 2.3.1.179). Catalysed by 3-oxoacyl-[acyl-carrier-protein] synthase II: OXSM.

## Other genes on the map
130311604: ubiquinol-cytochrome c reductase cytochrome c1 subunit [K00413]
130279339: ubiquinol-cytochrome c reductase subunit 9 [K00419]
130368619: ubiquinol-cytochrome c reductase subunit 10 [K00420]
SCD (130282349): stearoyl-CoA desaturase (Delta-9 desaturase) [K00507; EC 1.14.19.1]
ATP4A (130294390): H+/K+-exchanging ATPase subunit alpha [K01542; EC 7.2.2.19]
ATP12A (130293603): non-gastric H+/K+-exchanging ATPase [K01544; EC 7.2.2.19]
130293961: non-gastric H+/K+-exchanging ATPase [K01544; EC 7.2.2.19]
GLCE (130368255): heparosan-N-sulfate-glucuronate 5-epimerase [K01793; EC 5.1.3.17]
ATP5PB (130356562): F-type H+-transporting ATPase subunit b [K02127]
ATP5MC3 (130284544): F-type H+-transporting ATPase subunit c [K02128]
ATP5MC2 (130355282): F-type H+-transporting ATPase subunit c [K02128]
ATP5F1A (130294005): F-type H+-transporting ATPase subunit alpha [K02132]
ATP5F1B (130358735): F-type H+-transporting ATPase subunit beta [K02133; EC 7.1.2.2]
ATP5F1D (130267475): F-type H+-transporting ATPase subunit delta [K02134]
ATP5F1C (130368887): F-type H+-transporting ATPase subunit gamma [K02136]
ATP5PD (130297617): F-type H+-transporting ATPase subunit d [K02138]
ATP5MG (130294144): F-type H+-transporting ATPase subunit g [K02140]
ATP6V1H (130274069): V-type H+-transporting ATPase subunit H [K02144]
130350243: V-type H+-transporting ATPase subunit A [K02145; EC 7.1.2.2]
ATP6V1A (130357287): V-type H+-transporting ATPase subunit A [K02145; EC 7.1.2.2]
ATP6V0D2 (130274219): V-type H+-transporting ATPase subunit d [K02146]
ATP6V1B1 (130318844): V-type H+-transporting ATPase subunit B [K02147]
ATP6V1B2 (130367986): V-type H+-transporting ATPase subunit B [K02147]
ATP6V1C1 (130274325): V-type H+-transporting ATPase subunit C [K02148]
ATP6V1C2 (130361334): V-type H+-transporting ATPase subunit C [K02148]
ATP6V1D (130295265): V-type H+-transporting ATPase subunit D [K02149]
ATP6V1E1 (130267747): V-type H+-transporting ATPase subunit E [K02150]
ATP6V1F (130368833): V-type H+-transporting ATPase subunit F [K02151]
ATP6V1G1 (130291253): V-type H+-transporting ATPase subunit G [K02152]
ATP6V1G2 (130291753): V-type H+-transporting ATPase subunit G [K02152]
130281579: V-type H+-transporting ATPase subunit e [K02153]
ATP6V0E1 (130369499): V-type H+-transporting ATPase subunit e [K02153]
ATP6V0A4 (130267784): V-type H+-transporting ATPase subunit a [K02154]
TCIRG1 (130282646): V-type H+-transporting ATPase subunit a [K02154]
ATP6V0A2 (130284167): V-type H+-transporting ATPase subunit a [K02154]
ATP6V0A1 (130296529): V-type H+-transporting ATPase subunit a [K02154]
ATP6V0C (130285107): V-type H+-transporting ATPase 16kDa proteolipid subunit [K02155]
130357293: cytochrome c oxidase assembly protein subunit 17 [K02260]
130368680: cytochrome c oxidase subunit 5a [K02264]
130310683: cytochrome c oxidase subunit 7c [K02272]
NDST1 (130267327): heparan sulfate N-deacetylase/N-sulfotransferase NDST1 [K02576; EC 3.5.1.-, 2.8.2.8]
NDST2 (130282418): heparan sulfate N-deacetylase/N-sulfotransferase NDST2 [K02577; EC 3.5.1.-, 2.8.2.8]
130361911: heparan sulfate N-deacetylase/N-sulfotransferase NDST3 [K02578; EC 3.5.1.-, 2.8.2.8]
130361904: heparan sulfate N-deacetylase/N-sulfotransferase NDST4 [K02579; EC 3.5.1.-, 2.8.2.8]
SLC33A1 (130361695): MFS transporter, PAT family, solute carrier family 33 (acetyl-CoA transportor), member 1 [K03372; EC 2.3.1.-]
ATP6V0B (130283529): V-type H+-transporting ATPase 21kDa proteolipid subunit [K03661]
NDUFA5 (130369071): NADH dehydrogenase (ubiquinone) 1 alpha subcomplex subunit 5 [K03949]
NDUFA8 (130291053): NADH dehydrogenase (ubiquinone) 1 alpha subcomplex subunit 8 [K03952]
NDUFAB1 (130284090): NADH dehydrogenase (ubiquinone) 1 alpha/beta subcomplex 1, acyl-carrier protein [K03955]
NDUFB3 (130285144): NADH dehydrogenase (ubiquinone) 1 beta subcomplex subunit 3 [K03959]
GPAA1 (130274480): GPI-anchor transamidase subunit GAA1 [K05289]
PIGK (130283322): GPI-anchor transamidase subunit K [K05290]
PIGT (130324051): GPI-anchor transamidase subunit T [K05292]
PIGU (130296792): GPI-anchor transamidase subunit U [K05293]
CHST8 (130276425): carbohydrate 4-sulfotransferase 8 [K09672; EC 2.8.2.-]
B3GAT2 (130362010): galactosylgalactosylxylosylprotein 3-beta-glucuronosyltransferase 2 [K10157; EC 2.4.1.135]
FADS1 (130276850): acyl-CoA (8-3)-desaturase (Delta-5 desaturase) [K10224; EC 1.14.19.44]
NDUFA13 (130270927): NADH dehydrogenase (ubiquinone) 1 alpha subcomplex subunit 13 [K11353]
PFKFB1 (130291496): 6-phosphofructo-2-kinase / fructose-2,6-biphosphatase 1 [K19028; EC 2.7.1.105, 3.1.3.46]
PFKFB2 (130356431): 6-phosphofructo-2-kinase / fructose-2,6-biphosphatase 2 [K19029; EC 2.7.1.105, 3.1.3.46]
PFKFB4 (130275738): 6-phosphofructo-2-kinase / fructose-2,6-biphosphatase 4 [K19030; EC 2.7.1.105, 3.1.3.46]

## Modules complete in this genome
GABA (gamma-Aminobutyrate) shunt (M00027)
C10-C20 isoprenoid biosynthesis, non-plant eukaryotes (M00367)
Methionine degradation (M00035)
De novo purine biosynthesis, PRPP + glutamine => IMP (M00048)
Adenine ribonucleotide biosynthesis, IMP => ADP,ATP (M00049)
Pyrimidine ribonucleotide biosynthesis, UMP => UDP/UTP,CDP/CTP (M00052)
Inositol phosphate metabolism, PI=> PIP2 => Ins(1,4,5)P3 => Ins(1,3,4,5)P4 (M00130)
Deoxyribonucleotide biosynthesis, ADP/GDP/CDP/UDP => dATP/dGTP/dCTP/dUTP (M00053)
beta-Oxidation, acyl-CoA synthesis (M00086)
Lactosylceramide biosynthesis (M00066)
Glycosaminoglycan biosynthesis, chondroitin sulfate backbone (M00058)
Glycosaminoglycan biosynthesis, heparan sulfate backbone (M00059)
Creatine pathway (M00047)
Citrate cycle, first carbon oxidation, oxaloacetate => 2-oxoglutarate (M00010)
Gluconeogenesis, oxaloacetate => fructose-6P (M00003)
PRPP biosynthesis, ribose-5P => PRPP (M00005)
Pentose phosphate pathway, oxidative phase, glucose-6P => ribulose-5P (M00006)
Glycolysis (Embden-Meyerhof pathway), glucose => pyruvate (M00001)
Fatty acid elongation in endoplasmic reticulum (M00415)
Pentose phosphate pathway, non-oxidative phase, fructose-6P => ribose-5P (M00007)
Proline biosynthesis, glutamate => proline (M00015)
Acylglycerol degradation (M00098)
Sphingosine biosynthesis (M00099)
UDP-Glc biosynthesis, Glc => UDP-Glc (M00549)
N-glycosylation by oligosaccharyltransferase (M00072)
Fatty acid biosynthesis, initiation (M00082)
Fatty acid biosynthesis, elongation (M00083)
Pyruvate oxidation, pyruvate => acetyl-CoA (M00307)
Fatty acid elongation in mitochondria (M00085)
beta-Oxidation (M00087)
Phosphatidylcholine (PC) biosynthesis, choline => PC (M00090)
Phosphatidylethanolamine (PE) biosynthesis, ethanolamine => PE (M00092)
Ceramide biosynthesis (M00094)
beta-Oxidation, peroxisome, VLCFA (M00861)
Glycogen degradation, glycogen => glucose-6P (M00855)
Glycogen biosynthesis, glucose-1P => glycogen/starch (M00854)
Proline metabolism (M00972)
Betaine metabolism, animals, betaine => glycine (M00974)
GDP-L-Fuc biosynthesis, GDP-Man => GDP-L-Fuc (M01016)
GDP-Man biosynthesis, Man => GDP-Man (M01015)
GDP-Man biosynthesis, Fru-6P => GDP-Man (M01000)
